Vitamins & Cofactor Biosynthesis in an organism or community that the file does not name
Subsystem of bin3.fa_assembly.RAST.mdl (vicru93/Community-scale-metabolic-modelling-in-AD), a genome-scale metabolic model of an organism or community that the file does not name. It holds 3 reactions.
The model file names no subsystems; reactions are grouped by the subsystem or pathway that their identifiers have in BiGG, VMH, KEGG or MetaCyc, so a group may be only a fragment of its pathway.

reaction | equation | compartment | EC | gene rule | PMID
rxn10499_c0: 7,8-didemethyl-8-hydroxy-5-deazariboflavin synthetase | H2O + 2 NADP + p-hydroxyphenylpyruvate + 4--1-D-Ribitylamino-5-aminouracil → 2 NADPH + NH3 + 2 H+ + Oxalate + 7,8-didemethyl-8-hydroxy-5-deazariboflavin | cytosol | - | - | -
rxn10420_c0: 2-phospho-L-lactate synthase | GTP + L-Lactate → GDP + H+ + 2-phospho-L-lactate | cytosol | - | - | -
rxn10567_c0: LPPG synthetase | 2-phospho-L-lactate + GTP → PPi + lactyl-(2)-diphospho-(5')-guanosine | cytosol | - | - | -